Inositol phosphate metabolism in Veillonella parvula (strain ATCC 10790 / DSM 2008 / JCM 12972 / Te3)
Subsystem of Path2Models BMID000000141083, a genome-scale metabolic model of Veillonella parvula (strain ATCC 10790 / DSM 2008 / JCM 12972 / Te3). It holds 1 reaction and 2 genes.
The model assigns no subsystems; reactions are grouped by the KEGG pathway of their KEGG reaction, so a group may be only a fragment of its pathway. Arrows are two-way because the pipeline did not curate directions.

1. D-glyceraldehyde-3-phosphate aldose-ketose-isomerase, EC 5.3.1.1
   glycerone phosphate <-> D-glyceraldehyde 3-phosphate  (intracellular)
   Genes: Vpar_1088 or MetaCyc_GHOS_1117_MONOMER